oleate biosynthesis IV (anaerobic) in Bacteroides caecimuris
Subsystem of I48 (AGStecher/OMM12-Resource), a genome-scale metabolic model of Bacteroides caecimuris. It holds 57 reactions and 5 genes.

reaction | equation | compartment | EC | gene rule | PMID
Dodecanoyl-[acyl-carrier protein]:malonyl-CoA C-acyltransferase(decarboxylating, oxoacyl- and enoyl-reducing) | H+ + NADH + (2E)-Dodecenoyl-[acp] → NAD + Dodecanoyl-ACP | cytosol | 2.3.1.86 | QQR16101_1 | -
dodecanoyl-[acyl-carrier-protein]:malonyl-[acyl-carrier-protein] C-acyltransferase (decarboxylating) | H+ + Dodecanoyl-ACP + Malonyl-acyl-carrierprotein- → CO2 + 3-oxotetradecanoyl-acp + ACP | cytosol | 2.3.1.179, 2.3.1.41 | QQR15662_1 or QQR16101_1 or QQR18813_1 | -
(3R)-3-Hydroxytetradecanoyl-[acyl-carrier-protein]:NADP+ oxidoreductase | NADP + HMA ⇌ H+ + NADPH + 3-oxotetradecanoyl-acp | cytosol | 2.3.1.86 | QQR16101_1 or QQR18857_1 | -
(3R)-3-Hydroxybutanoyl-[acyl-carrier-protein] hydro-lyase | (R)-3-Hydroxybutanoyl-[acyl-carrier protein] → H2O + But-2-enoyl-[acyl-carrier protein] | cytosol | 4.2.1.59, 4.2.1.58, 4.2.1.60, 4.2.1.61 | QQR18571_1 | -
Butyryl-[acyl-carrier protein]:malonyl-CoA C-acyltransferase(decarboxylating, oxoacyl- and enoyl-reducing) | H+ + NADH + But-2-enoyl-[acyl-carrier protein] → NAD + Butyryl-ACP | cytosol | 2.3.1.86 | QQR16101_1 | -
butyryl-[acyl-carrier protein]:malonyl-[acyl-carrier-protein] C-acyltransferase (decarboxylating) | H+ + Butyryl-ACP + Malonyl-acyl-carrierprotein- → CO2 + 3-Oxohexanoyl-[acp] + ACP | cytosol | 2.3.1.179, 2.3.1.41 | QQR15662_1 or QQR16101_1 or QQR18813_1 | -
(3R)-3-Hydroxyhexanoyl-[acyl-carrier-protein]:NADP+ oxidoreductase | NADP + D-3-Hydroxyhexanoyl-[acp] ⇌ H+ + NADPH + 3-Oxohexanoyl-[acp] | cytosol | 2.3.1.86 | QQR16101_1 or QQR18857_1 | -
3-hydroxyacyl-[acyl-carrier-protein] dehydratase (n-C4:0) | (R)-3-Hydroxyacyl-[acyl-carrier protein] ⇌ H2O + But-2-enoyl-[acyl-carrier protein] | cytosol | 4.2.1.59, 4.2.1.58, 4.2.1.60, 4.2.1.61 | QQR18571_1 | -
(3R)-3-Hydroxybutanoyl-[acyl-carrier-protein] hydro-lyase | D-3-Hydroxyhexanoyl-[acp] ⇌ H2O + (2E)-Hexenoyl-[acp] | cytosol | 4.2.1.59, 4.2.1.58, 4.2.1.60, 4.2.1.61 | QQR16101_1 or QQR18571_1 | -
Hexanoyl-[acyl-carrier protein]:malonyl-CoA C-acyltransferase(decarboxylating, oxoacyl- and enoyl-reducing) | H+ + NADH + (2E)-Hexenoyl-[acp] → NAD + Hexanoyl-ACP | cytosol | 2.3.1.86 | QQR16101_1 | -
hexanoyl-[acyl-carrier protein]:malonyl-[acyl-carrier-protein] C-acyltransferase (decarboxylating) | H+ + Hexanoyl-ACP + Malonyl-acyl-carrierprotein- → CO2 + 3-oxooctanoyl-acp + ACP | cytosol | 2.3.1.179, 2.3.1.41 | QQR15662_1 or QQR16101_1 or QQR18813_1 | -
(3R)-3-Hydroxyoctanoyl-[acyl-carrier-protein]:NADP+ oxidoreductase | NADP + (R)-3-Hydroxyoctanoyl-[acyl-carrier protein] ⇌ H+ + NADPH + 3-oxooctanoyl-acp | cytosol | 2.3.1.86 | QQR16101_1 or QQR18857_1 | -
(3R)-3-Hydroxypalmitoyl-[acyl-carrier-protein] hydro-lyase | R-3-hydroxypalmitoyl-acyl-carrierprotein- ⇌ H2O + (2E)-Hexadecenoyl-[acp] | cytosol | 4.2.1.59, 4.2.1.58, 4.2.1.60, 4.2.1.61 | QQR16101_1 or QQR18571_1 | -
Hexadecanoyl-[acyl-carrier protein]:malonyl-CoA C-acyltransferase(decarboxylating, oxoacyl- and enoyl-reducing) | H+ + NADH + (2E)-Hexadecenoyl-[acp] → NAD + hexadecanoyl-acp | cytosol | 2.3.1.86 | QQR16101_1 | -
trans hexadecenoyl-[acp] reductase | H+ + NADH + (2E)-Hexadecenoyl-[acp] → NAD + Palmitoyl-ACP | cytosol | 1.3.1.9 | - | -
3-oxoacyl-[acyl-carrier-protein] synthase (n-C18:0) | H+ + Malonyl-acyl-carrierprotein- + Palmitoyl-ACP → CO2 + ACP + 3-Oxooctadecanoyl-[acyl-carrier protein] | cytosol | 2.3.1.179, 2.3.1.41 | QQR15662_1 | -
3-oxoacyl-[acyl-carrier-protein] reductase (n-C18:0) | H+ + NADPH + 3-Oxooctadecanoyl-[acyl-carrier protein] ⇌ NADP + R-3-Hydroxyoctadecanoyl-acyl-carrierprotein- | cytosol | 1.1.1.100 | QQR18857_1 | -
3-hydroxyacyl-[acyl-carrier-protein] dehydratase (n-C18:0) | R-3-Hydroxyoctadecanoyl-acyl-carrierprotein- → H2O + trans-octadec-2-enoyl-[acyl-carrier protein] | cytosol | 4.2.1.59, 4.2.1.58, 4.2.1.60, 4.2.1.61 | QQR18571_1 | -
(3R)-3-Hydroxybutanoyl-[acyl-carrier-protein] hydro-lyase | (R)-3-Hydroxyoctanoyl-[acyl-carrier protein] → H2O + (2E)-Octenoyl-[acp] | cytosol | 4.2.1.59, 4.2.1.58, 4.2.1.60, 4.2.1.61 | QQR16101_1 or QQR18571_1 | -
Octanoyl-[acyl-carrier protein]:malonyl-CoA C-acyltransferase(decarboxylating, oxoacyl- and enoyl-reducing) | H+ + NADH + (2E)-Octenoyl-[acp] → NAD + Octanoyl-ACP | cytosol | 2.3.1.86 | QQR16101_1 | -
Octanoyl-[acyl-carrier protein]:malonyl-[acyl-carrier-protein] C-acyltransferase (decarboxylating) | H+ + Octanoyl-ACP + Malonyl-acyl-carrierprotein- → CO2 + 3-oxodecanoyl-acp + ACP | cytosol | 2.3.1.179, 2.3.1.41 | QQR15662_1 or QQR16101_1 or QQR18813_1 | -
(3R)-3-Hydroxydecanoyl-[acyl-carrier-protein]:NADP+ oxidoreductase | H+ + NADPH + 3-oxodecanoyl-acp → NADP + (R)-3-Hydroxydecanoyl-[acyl-carrier protein] | cytosol | 2.3.1.86 | QQR16101_1 or QQR18857_1 | -
(3R)-3-Hydroxybutanoyl-[acyl-carrier-protein] hydro-lyase | (R)-3-Hydroxydecanoyl-[acyl-carrier protein] ⇌ H2O + (2E)-Decenoyl-[acp] | cytosol | 4.2.1.59, 4.2.1.58, 4.2.1.60, 4.2.1.61 | QQR16101_1 or QQR18571_1 | -
Decanoyl-[acyl-carrier protein]:malonyl-CoA C-acyltransferase(decarboxylating, oxoacyl- and enoyl-reducing) | H+ + NADH + (2E)-Decenoyl-[acp] → NAD + Decanoyl-ACP | cytosol | 2.3.1.86 | QQR16101_1 | -
Decanoyl-[acyl-carrier protein]:malonyl-[acyl-carrier-protein] C-acyltransferase (decarboxylating) | H+ + Decanoyl-ACP + Malonyl-acyl-carrierprotein- → CO2 + 3-oxododecanoyl-acp + ACP | cytosol | 2.3.1.179, 2.3.1.41 | QQR15662_1 or QQR16101_1 or QQR18813_1 | -
(3R)-3-Hydroxydodecanoyl-[acyl-carrier-protein]:NADP+ oxidoreductase | NADP + D-3-Hydroxydodecanoyl-[acp] ⇌ H+ + NADPH + 3-oxododecanoyl-acp | cytosol | 2.3.1.86 | QQR16101_1 or QQR18857_1 | -
(3R)-3-Hydroxypalmitoyl-[acyl-carrier-protein] hydro-lyase | HMA ⇌ H2O + (2E)-Tetradecenoyl-[acp] | cytosol | 4.2.1.59, 4.2.1.58, 4.2.1.60, 4.2.1.61 | QQR16101_1 or QQR18571_1 | -
Tetradecanoyl-[acyl-carrier protein]:malonyl-CoA C-acyltransferase(decarboxylating, oxoacyl- and enoyl-reducing) | H+ + NADH + (2E)-Tetradecenoyl-[acp] → NAD + Myristoyl-ACP | cytosol | 2.3.1.86 | QQR16101_1 | -
Tetradecanoyl-[acyl-carrier protein]:malonyl-[acyl-carrier-protein] C-acyltransferase (decarboxylating) | H+ + Myristoyl-ACP + Malonyl-acyl-carrierprotein- → CO2 + 3-oxohexadecanoyl-acp + ACP | cytosol | 2.3.1.179, 2.3.1.41 | QQR15662_1 or QQR16101_1 or QQR18813_1 | -
(3R)-3-Hydroxypalmitoyl-[acyl-carrier-protein]:NADP+ oxidoreductase | NADP + R-3-hydroxypalmitoyl-acyl-carrierprotein- ⇌ H+ + NADPH + 3-oxohexadecanoyl-acp | cytosol | 2.3.1.86 | QQR16101_1 or QQR18857_1 | -
(3R)-3-Hydroxybutanoyl-[acyl-carrier protein]:NADP+ oxidoreductase | NADP + (R)-3-Hydroxybutanoyl-[acyl-carrier protein] ⇌ H+ + NADPH + Acetoacetyl-ACP | cytosol | 2.3.1.86 | QQR16101_1 or QQR18857_1 | -
acyl-[acyl-carrier-protein]:NAD+ oxidoreductase | H+ + NADH + trans-2,3-Dehydroacyl-[acyl-carrier protein] → NAD + Acyl-[acyl-carrier protein] | cytosol | 1.3.1.9 | - | -
(3R)-3-Hydroxypalmitoyl-[acyl-carrier protein] hydro-lyase | R-3-hydroxypalmitoyl-acyl-carrierprotein- ⇌ H2O + 2-Hexadecenoyl-[acyl-carrier protein] | cytosol | 4.2.1.59, 4.2.1.58, 4.2.1.60, 4.2.1.61 | QQR18571_1 | -
rxn07579 | H+ + NADH + (2E)-Octadecenoyl-[acp] → NAD + Stearoyl-[acyl-carrier protein] | cytosol | 1.3.1.9 | - | -
3-oxoacyl-[acyl-carrier-protein] synthase (n-C12:1) | H+ + Malonyl-acyl-carrierprotein- + cis-dec-3-enoyl-[acyl-carrier protein] → CO2 + ACP + 3-oxo-cis-dodec-5-enoyl-[acyl-carrier protein] | cytosol | 2.3.1.179, 2.3.1.41 | QQR15662_1 | -
3-oxoacyl-[acyl-carrier-protein] reductase (n-C12:1) | H+ + NADPH + 3-oxo-cis-dodec-5-enoyl-[acyl-carrier protein] ⇌ NADP + (R)-3-hydroxy-cis-dodec-5-enoyl-[acyl-carrier protein] | cytosol | 1.1.1.100 | QQR18857_1 | -
3-hydroxyacyl-[acyl-carrier-protein] dehydratase (n-C12:1) | (R)-3-hydroxy-cis-dodec-5-enoyl-[acyl-carrier protein] → H2O + trans-3-cis-5-dodecenoyl-[acyl-carrier protein] | cytosol | 4.2.1.59, 4.2.1.58, 4.2.1.60, 4.2.1.61 | QQR18571_1 | -
enoyl-[acyl-carrier-protein] reductase (NADH) (n-C12:1) | H+ + NADH + trans-3-cis-5-dodecenoyl-[acyl-carrier protein] ⇌ NAD + cis-dodec-5-enoyl-[acyl-carrier protein] | cytosol | 1.3.1.9 | - | -
3-oxoacyl-[acyl-carrier-protein] synthase (n-C14:1) | H+ + Malonyl-acyl-carrierprotein- + cis-dodec-5-enoyl-[acyl-carrier protein] → CO2 + ACP + 3-oxo-cis-myristol-7-eoyl-[acyl-carrier protein] | cytosol | 2.3.1.179, 2.3.1.41 | QQR15662_1 | -
3-oxoacyl-[acyl-carrier-protein] reductase (n-C14:1) | H+ + NADPH + 3-oxo-cis-myristol-7-eoyl-[acyl-carrier protein] ⇌ NADP + (R)-3-hydroxy-cis-myristol-7-eoyl-[acyl-carrier protein] | cytosol | 1.1.1.100 | QQR18857_1 | -
3-hydroxyacyl-[acyl-carrier-protein] dehydratase (n-C14:1) | (R)-3-hydroxy-cis-myristol-7-eoyl-[acyl-carrier protein] → H2O + trans-3-cis-7-myristoleoyl-[acyl-carrier protein] | cytosol | 4.2.1.59, 4.2.1.58, 4.2.1.60, 4.2.1.61 | QQR18571_1 | -
enoyl-[acyl-carrier-protein] reductase (NADH) (n-C14:1) | H+ + NADH + trans-3-cis-7-myristoleoyl-[acyl-carrier protein] ⇌ NAD + Tetradecenoyl-ACP | cytosol | 1.3.1.9 | - | -
3-oxoacyl-[acyl-carrier-protein] synthase (n-C16:1) | H+ + Malonyl-acyl-carrierprotein- + Tetradecenoyl-ACP → CO2 + ACP + 3-oxo-cis-palm-9-eoyl-[acyl-carrier protein] | cytosol | 2.3.1.179, 2.3.1.41 | QQR15662_1 | -
3-oxoacyl-[acyl-carrier-protein] reductase (n-C16:1) | H+ + NADPH + 3-oxo-cis-palm-9-eoyl-[acyl-carrier protein] ⇌ NADP + (R)-3-hydroxy-cis-palm-9-eoyl-[acyl-carrier protein] | cytosol | 1.1.1.100 | QQR18857_1 | -
3-hydroxyacyl-[acyl-carrier-protein] dehydratase (n-C16:1) | (R)-3-hydroxy-cis-palm-9-eoyl-[acyl-carrier protein] → H2O + trans-3-cis-9-palmitoleoyl-[acyl-carrier protein] | cytosol | 4.2.1.59, 4.2.1.58, 4.2.1.60, 4.2.1.61 | QQR18571_1 | -
enoyl-[acyl-carrier-protein] reductase (NADH) (n-C16:1) | H+ + NADH + trans-3-cis-9-palmitoleoyl-[acyl-carrier protein] ⇌ NAD + Hexadecenoyl-ACP | cytosol | 1.3.1.9 | - | -
3-oxoacyl-[acyl-carrier-protein] synthase (n-C18:1) | H+ + Malonyl-acyl-carrierprotein- + Hexadecenoyl-ACP → CO2 + ACP + 3-oxo-cis-vacc-11-enoyl-[acyl-carrier protein] | cytosol | 2.3.1.179, 2.3.1.41 | QQR15662_1 | -
3-oxoacyl-[acyl-carrier-protein] reductase (n-C18:1) | H+ + NADPH + 3-oxo-cis-vacc-11-enoyl-[acyl-carrier protein] ⇌ NADP + (R)-3-hydroxy-cis-vacc-11-enoyl-[acyl-carrier protein] | cytosol | 1.1.1.100 | QQR18857_1 | -
3-hydroxyacyl-[acyl-carrier-protein] dehydratase (n-C18:1) | (R)-3-hydroxy-cis-vacc-11-enoyl-[acyl-carrier protein] → H2O + trans-3-cis-11-vacceoyl-[acyl-carrier protein] | cytosol | 4.2.1.59, 4.2.1.58, 4.2.1.60, 4.2.1.61 | QQR18571_1 | -
enoyl-[acyl-carrier-protein] reductase (NADH) (n-C18:1) | H+ + NADH + trans-3-cis-11-vacceoyl-[acyl-carrier protein] ⇌ NAD + Octadecenoyl-ACP | cytosol | 1.3.1.9 | - | -
b-ketoacyl synthetase (Iso-C14:0) | 12 H+ + 8 NADPH + 4 Malonyl-acyl-carrierprotein- + Iso-C6:0 ACP → 4 CO2 + 4 H2O + 8 NADP + 4 ACP + Iso-C14:0 ACP | cytosol | 2.3.1.179, 2.3.1.41 | QQR15662_1 | -
b-ketoacyl synthetase (Iso-C15:0) | 12 H+ + 8 NADPH + 4 Malonyl-acyl-carrierprotein- + Iso-C7:0 ACP → 4 CO2 + 4 H2O + 8 NADP + 4 ACP + iso-C15:0 ACP | cytosol | 2.3.1.179, 2.3.1.41 | QQR15662_1 | -
b-ketoacyl synthetase (C15:0) | 15 H+ + 10 NADPH + 5 Malonyl-acyl-carrierprotein- + Fatty Acid (n-C5:0 ACP) → 5 CO2 + 5 H2O + 10 NADP + 5 ACP + pentadecanoyl-ACP (n-C15:0ACP) | cytosol | 2.3.1.179, 2.3.1.41 | QQR15662_1 | -
b-ketoacyl synthetase (Iso-C16:0) | 15 H+ + 10 NADPH + 5 Malonyl-acyl-carrierprotein- + Iso-C6:0 ACP → 5 CO2 + 5 H2O + 10 NADP + 5 ACP + Iso-C16:0 ACP | cytosol | 2.3.1.179, 2.3.1.41 | QQR15662_1 | -
b-ketoacyl synthetase (C17:0) | 18 H+ + 12 NADPH + 6 Malonyl-acyl-carrierprotein- + Fatty Acid (n-C5:0 ACP) → 6 CO2 + 6 H2O + 12 NADP + 6 ACP + heptadecanoyl-ACP (n-C17:0ACP) | cytosol | 2.3.1.179, 2.3.1.41 | QQR15662_1 | -
MALONYL-ACPDECARBOX-RXN | H+ + Malonyl-acyl-carrierprotein- → CO2 + Acetyl-ACP | cytosol | 2.3.1.179, 2.3.1.41 | QQR15662_1 | -
Acyl-[acyl-carrier-protein]:malonyl-[acyl-carrier-protein] C-acyltransferase (decarboxylating) | H+ + Malonyl-acyl-carrierprotein- + Acetyl-ACP → CO2 + Acetoacetyl-ACP + ACP | cytosol | 2.3.1.179, 2.3.1.41 | QQR15662_1 or QQR16101_1 or QQR18813_1 | -

Genes: QQR16101_1, QQR18571_1, QQR18857_1, QQR15662_1, QQR18813_1